One subsystem of iCHO2441 (HamedRst/GEM-engine), a genome-scale metabolic model of an organism or community that the file does not name: 71 reactions and 27 genes.
The model file names no subsystems; reactions are grouped by the subsystem or pathway that their identifiers have in BiGG, VMH, KEGG or MetaCyc, so a group may be only a fragment of its pathway.

1. transport of 2-methylcrotonoyl-CoA into cytosol
   2-methylcrotonoyl-CoA(4-) [mitochondrion] <=> 2-methylcrotonoyl-CoA(4-) [cytosol]
   Genes: 100761641

2. production of tiglylcarnitine
   2-methylcrotonoyl-CoA(4-) + L-Carnitine <=> CoA + tiglyl carnitine; (E)-2-methylbut-2-enoyl carnitin  (cytosol)
   Genes: 100767138 or 100762166 or 100770034

3. transport of tiglyl carnitine into the extra cellular fluid
   tiglyl carnitine; (E)-2-methylbut-2-enoyl carnitin [cytosol] => tiglyl carnitine; (E)-2-methylbut-2-enoyl carnitin [extracellular space]

4. production of adipoyl carnitine
   L-Carnitine + Adipoyl-CoA; 5-Carboxypentanoyl-CoA <=> CoA + adipoyl carnitine; 5-Carboxypentanoyl carnitine  (peroxisome)
   Genes: 100750995

5. transport of adipoyl carnitine into cytosol
   adipoyl carnitine; 5-Carboxypentanoyl carnitine [peroxisome] <=> adipoyl carnitine; 5-Carboxypentanoyl carnitine [cytosol]
   Genes: 100765000

6. production of adipoylcarnitine
   Adipoyl-CoA; 5-Carboxypentanoyl-CoA + L-Carnitine <=> CoA + adipoyl carnitine; 5-Carboxypentanoyl carnitine  (cytosol)
   Genes: 100767138 or 100762166 or 100770034

7. transport of adipoyl carnitine into the extra cellular fluid
   adipoyl carnitine; 5-Carboxypentanoyl carnitine [cytosol] => adipoyl carnitine; 5-Carboxypentanoyl carnitine [extracellular space]

8. thioesterification of adipoyl coA for release into cytosol
   H2O + Adipoyl-CoA; 5-Carboxypentanoyl-CoA => H+ + CoA + adipic acid; hexane-1,6-dioic acid  (peroxisome)

9. transport into cytosol (diffusion)
   adipic acid; hexane-1,6-dioic acid [peroxisome] <=> adipic acid; hexane-1,6-dioic acid [cytosol]

10. activation of adipic acid for formation of adipoyl carnitine
   ATP(4-) + CoA + adipic acid; hexane-1,6-dioic acid => AMP(2-) + Diphosphate(3-) + Adipoyl-CoA; 5-Carboxypentanoyl-CoA  (cytosol)

11. production of propionylcarnitine
   L-Carnitine + Propanoyl-CoA <=> CoA + propionyl-carnitine  (cytosol)
   Genes: 100767138 or 100762166 or 100770034

12. production of butyrylcarnitine
   L-Carnitine + Butanoyl-CoA <=> CoA + butyryl carnitine  (cytosol)
   Genes: 100767138 or 100762166 or 100770034

13. transport of butyryl carnitine into the extra cellular space
   butyryl carnitine [cytosol] => butyryl carnitine [extracellular space]

14. transport of butyryl carnitine in the mitochondrial matrix for final hydrolysis
   CoA + butyryl carnitine => Butanoyl-CoA + L-Carnitine  (mitochondrion)
   Genes: 100766757

15. production of 3-hydroxybytyryl carnitinec
   L-Carnitine + (S)-3-hydroxybutanoyl-CoA(4-) <=> CoA + 3-hydroxy butyryl carnitine  (cytosol)
   Genes: 100767138 or 100762166 or 100770034

16. transport of 3-hydroxy butyryl carnitine into extra cellular space
   3-hydroxy butyryl carnitine [cytosol] => 3-hydroxy butyryl carnitine [extracellular space]

17. production of octanoylcarnitine
   L-Carnitine + Octanoyl-CoA (n-C8:0CoA) <=> CoA + octanoyl carnitine  (cytosol)
   Genes: 100767138 or 100762166 or 100770034

18. transport of octanoyl carnitine into the extra cellular space
   octanoyl carnitine [cytosol] => octanoyl carnitine [extracellular space]

19. Beta oxidation of fatty acid
   L-Carnitine + 5-Octenoyl CoA (C8:1 fatty acyl-coa, derived from C18:3) => CoA + C8:1fatty acyl-carnitine, derived from C18:3  (peroxisome)
   Genes: 100762198 or 100750995

20. Beta oxidation of fatty acid
   C8:1fatty acyl-carnitine, derived from C18:3 [peroxisome] => C8:1fatty acyl-carnitine, derived from C18:3 [cytosol]

21. Beta oxidation of fatty acid
   C8:1fatty acyl-carnitine, derived from C18:3 [cytosol] => C8:1fatty acyl-carnitine, derived from C18:3 [mitochondrion]
   Genes: 100765000

22. C8:1 (from C18:3) transport into the mitochondria
   CoA + C8:1fatty acyl-carnitine, derived from C18:3 => L-Carnitine + 5-Octenoyl CoA (C8:1 fatty acyl-coa, derived from C18:3)  (mitochondrion)
   Genes: 100766757

23. transport of Decanoate (n-C10:0) into the cell by diffusion
   Decanoate (n-C10:0) [extracellular space] <=> Decanoate (n-C10:0) [cytosol]
   Genes: 100754190

24. transport of Decanoate (n-C10:0) into the E.R. by diffusion
   Decanoate (n-C10:0) [cytosol] <=> Decanoate (n-C10:0) [endoplasmic reticulum]

25. fatty acid omega oxidation(MC10-->w-OHMC10)er
   H+ + NADPH(-4) + O2 + Decanoate (n-C10:0) => NADP(-3) + H2O + w-hydroxydecanoicacid  (endoplasmic reticulum)
   Genes: 100773614

26. transport of w-hydroxydecanoic acid by diffusion
   w-hydroxydecanoicacid [endoplasmic reticulum] <=> w-hydroxydecanoicacid [cytosol]

27. fatty acid omega oxidation(w-OHMC10-->DC10)c
   H2O + 2 NAD(1-) + w-hydroxydecanoicacid => 3 H+ + 2 NADH(2-) + sebacicacid  (cytosol)
   Genes: 100757658 or 100767929

28. activation of sebacic acidd
   ATP(4-) + CoA + sebacicacid => AMP(2-) + Diphosphate(3-) + sebacoylcoa  (cytosol)

29. production of sebacoylcarnitine
   L-Carnitine + sebacoylcoa <=> CoA + sebacoyl carnitine; decanedioyl carnitin  (cytosol)
   Genes: 100767138 or 100762166 or 100770034

30. transport of sebacoyl carnitine into cytosol
   sebacoyl carnitine; decanedioyl carnitin [peroxisome] <=> sebacoyl carnitine; decanedioyl carnitin [cytosol]
   Genes: 100765000

31. transport of sebacoyl carnitine into extra cellular space
   sebacoyl carnitine; decanedioyl carnitin [cytosol] => sebacoyl carnitine; decanedioyl carnitin [extracellular space]

32. transport of sebacic acid into cytosol (diffusion)
   sebacicacid [peroxisome] <=> sebacicacid [cytosol]

33. uptake of docosanoic acid by cells by diffusion
   Behenate, Docosanoate [extracellular space] <=> Behenate, Docosanoate [cytosol]

34. transport of (S)-3-Hydroxydecanoyl-CoA from mitochondria into the cytosol
   (S)-3-hydroxydecanoyl-CoA(4-) [mitochondrion] <=> (S)-3-hydroxydecanoyl-CoA(4-) [cytosol]
   Genes: 100761641

35. production of 3-OHdecanoylcarnitinec
   L-Carnitine + (S)-3-hydroxydecanoyl-CoA(4-) <=> CoA + 3-hydroxydecanoylcarnitine  (cytosol)
   Genes: 100767138 or 100762166 or 100770034

36. transport of 3-hydroxydecanoyl carnitine into extra cellular space
   3-hydroxydecanoylcarnitine [cytosol] => 3-hydroxydecanoylcarnitine [extracellular space]

37. transport of (S)-3-Hydroxydodecanoyl-CoA from mitochondria into the cytosol
   (S)-3-Hydroxydodecanoyl-CoA(4-) [mitochondrion] <=> (S)-3-Hydroxydodecanoyl-CoA(4-) [cytosol]
   Genes: 100761641

38. production of 3-OHdodecanoylcarnitinec
   L-Carnitine + (S)-3-Hydroxydodecanoyl-CoA(4-) <=> CoA + 3-hydroxydodecanoylcarnitine  (cytosol)
   Genes: 100767138 or 100762166 or 100770034

39. transport of 3-hydroxydodecanoyl carnitine into extra cellular space
   3-hydroxydodecanoylcarnitine [cytosol] => 3-hydroxydodecanoylcarnitine [extracellular space]

40. transport of (S)-3-Hydroxytetradecanoyl-CoA from mitochondria into the cytosol
   (S)-3-Hydroxytetradecanoyl-CoA(4-) [mitochondrion] <=> (S)-3-Hydroxytetradecanoyl-CoA(4-) [cytosol]
   Genes: 100761641

41. production of 3-hydroxytetradecanoylcarnitine
   L-Carnitine + (S)-3-Hydroxytetradecanoyl-CoA(4-) <=> CoA + 3-hydroxy-tetradecanoyl carnitine  (cytosol)
   Genes: 100767138 or 100762166 or 100770034

42. transport of 3-hydroxy-tetradecanoyl carnitine into extra cellular space
   3-hydroxy-tetradecanoyl carnitine [cytosol] => 3-hydroxy-tetradecanoyl carnitine [extracellular space]

43. transport of Isovaleryl-CoA from mitochondria into cytosol
   Isovaleryl-CoA [mitochondrion] => Isovaleryl-CoA [cytosol]
   Genes: 100761641

44. production of isovalerylcarnitine
   L-Carnitine + Isovaleryl-CoA <=> CoA + isovaleryl carnitine  (cytosol)
   Genes: 100767138 or 100762166 or 100770034

45. transport of isovaleryl carnitine into the extra cellular space
   isovaleryl carnitine [cytosol] => isovaleryl carnitine [extracellular space]

46. transport of 11-octadecenoyl carnitine into the mitochondrial matrix
   L-Carnitine + 11-octadecenoyl-CoA <=> CoA + 11-octadecenoyl carnitine  (cytosol)
   Genes: 100767138 or 100770034 or 100762166

47. transport of 11-octadecenoyl carnitine into the mitochondrial matrix
   11-octadecenoyl carnitine [cytosol] <=> 11-octadecenoyl carnitine [mitochondrion]
   Genes: 100765000

48. transport of 11-octadecenoyl carnitine into the mitochondrial matrix
   CoA + 11-octadecenoyl carnitine => L-Carnitine + 11-octadecenoyl-CoA  (mitochondrion)
   Genes: 100766757

49. thioesterification of suberyl coa for release into cytosol
   H2O + Suberyl-CoA; octadioyl-CoA => H+ + CoA + suberic acid  (peroxisome)

50. transport of suberic acid into cytosol (diffusion)
   suberic acid [peroxisome] <=> suberic acid [cytosol]

51. activation of suberic acid for formation of suberyl carnitine
   ATP(4-) + CoA + suberic acid => AMP(2-) + Diphosphate(3-) + Suberyl-CoA; octadioyl-CoA  (cytosol)

52. production of suberylcarnitine
   L-Carnitine + Suberyl-CoA; octadioyl-CoA <=> CoA + suberyl carnitine; octanedioyl carnitine  (cytosol)
   Genes: 100767138 or 100762166 or 100770034

53. transport of suberyl carnitine into the extra cellular space
   suberyl carnitine; octanedioyl carnitine [cytosol] => suberyl carnitine; octanedioyl carnitine [extracellular space]

54. transport of suberyl carnitine into cytosol
   suberyl carnitine; octanedioyl carnitine [peroxisome] <=> suberyl carnitine; octanedioyl carnitine [cytosol]
   Genes: 100765000

55. production of sebacoyl carnitine
   L-Carnitine + sebacoylcoa <=> CoA + sebacoyl carnitine; decanedioyl carnitin  (peroxisome)
   Genes: 100750995

56. thioesterification of sebacoylcoa for release into cytosol
   H2O + sebacoylcoa => H+ + CoA + sebacicacid  (peroxisome)

57. production of suberyl carnitine
   L-Carnitine + Suberyl-CoA; octadioyl-CoA <=> CoA + suberyl carnitine; octanedioyl carnitine  (peroxisome)
   Genes: 100750995

58. production of succinyl carnitine
   L-Carnitine + Succinyl-CoA <=> CoA + succinyl carnitine  (peroxisome)
   Genes: 100750995

59. transport of succinyl carnitine into cytosol
   succinyl carnitine [peroxisome] <=> succinyl carnitine [cytosol]
   Genes: 100765000

60. transport of succinyl carnitine into the extra cellular space
   succinyl carnitine [cytosol] => succinyl carnitine [extracellular space]

61. thioesterification of succinyl coa for release into cytosol, EC 3.1.2.3
   H2O + Succinyl-CoA => H+ + CoA + Succinate  (peroxisome)
   Genes: 100773433

62. transport of myristoyl carnitine into extra cellular space
   tetradecanoyl carnitine [cytosol] => tetradecanoyl carnitine [extracellular space]

63. fatty-acyl-ACP hydrolase (n-C12:0)
   H2O + Dodecanoyl-ACP (n-C12:0ACP) => H+ + Dodecanoate (n-C12:0) + acyl carrier protein  (cytosol)
   Genes: 100689207 or 100755723

64. fatty-acyl-ACP hydrolase (n-C16:0)
   H2O + Palmitoyl-ACP (n-C16:0ACP) => H+ + Hexadecanoate (n-C16:0) + acyl carrier protein  (cytosol)
   Genes: 100689207

65. fatty-acid--CoA ligase (n-C22:6)
   ATP(4-) + CoA + cervonic acid, C22:6 n-3 => AMP(2-) + Diphosphate(3-) + Cervonyl CoA  (cytosol)
   Genes: 100751492 or 100752583 or 100760496 or 100773264 or 100762894 or 100754767 or 100773126 or 100773414

66. phyt fatty acid activation, EC 6.2.1.24
   CoA + ATP(4-) + phytanate => AMP(2-) + Diphosphate(3-) + phytanoyl-CoA(4-)  (peroxisome)
   Genes: 100754190

67. fatty acid alpha oxidation(2-Hydroxyphytanoyl-CoA)(nadp)x
   H2O + NADP(-3) + 2-hydroxyphytanoyl-CoA(4-) => 2 H+ + formyl-CoA(4-) + NADPH(-4) + pristanate  (peroxisome)
   Genes: 100757658 or 100767514

68. fatty acid activation(C15)x
   CoA + ATP(4-) + pristanate => AMP(2-) + Diphosphate(3-) + Pristanoyl-CoA; 2,6,10,14-tetramethylpentadecanoyl-CoA  (peroxisome)
   Genes: 100754190

69. fatty acid alpha oxidation(2-Hydroxyphytanoyl-CoA)(nad)x
   NAD(1-) + H2O + 2-hydroxyphytanoyl-CoA(4-) => 2 H+ + NADH(2-) + formyl-CoA(4-) + pristanate  (peroxisome)
   Genes: 100757658 or 100767514

70. electron transfer flavoprotein
   FADH2 + Electron transfer flavoprotein oxidized => FAD + Electron transfer flavoprotein reduced  (mitochondrion)
   Genes: 100758144 and 100753078

71. Electron transfer flavoprotein-ubiquinone oxidoreductase
   ubiquinone-10 + Electron transfer flavoprotein reduced => Ubiquinol-10 + Electron transfer flavoprotein oxidized  (mitochondrion)
   Genes: 100763190

Subsystem: Fatty acid oxidation